A KEGG organism pathway
Organism: Streptomyces sp. CdTB01 (Prokaryotes > Bacteria > Actinomycetota > Streptomyces)
Genes are placed on KEGG's reference pathway by orthology. The organism may not use every step.

Reaction sequence 1 (genes listed for only part of it)
1) L-Lysine => 5-Aminopentanamide. L-Lysine + Oxygen <=> 5-Aminopentanamide + CO2 + H2O (R00449, EC 1.13.12.2). Catalysed by lysine 2-monooxygenase: AS200_36385.
2) 5-Aminopentanamide => 5-Aminopentanoate. 5-Aminopentanamide + H2O <=> 5-Aminopentanoate + Ammonia (R02273, EC 3.5.1.30). Catalysed by 5-aminopentanamidase: AS200_36380.
3) 5-Aminopentanoate <=> 5-Oxopentanoate. 5-Aminopentanoate + 2-Oxoglutarate <=> 5-Oxopentanoate + L-Glutamate (R02274, EC 2.6.1.48). Catalysed by 4-aminobutyrate aminotransferase / (S)-3-amino-2-methylpropionate transaminase / 5-aminovalerate transaminase: AS200_13785.
4) 5-Oxopentanoate <=> Glutarate. 5-Oxopentanoate + NAD+ + H2O <=> Glutarate + NADH + H+ (R02401, EC 1.2.1.20). Catalysed by succinate-semialdehyde dehydrogenase / glutarate-semialdehyde dehydrogenase: gabD2 (AS200_19875), AS200_37700, AS200_43795.
5) Glutarate + 2-Oxoglutarate => (S)-2-Hydroxyglutarate + Succinate. Reaction R12216. No gene is listed for this step.
6) (S)-2-Hydroxyglutarate => 2-Oxoglutarate. (S)-2-Hydroxyglutarate + Quinone <=> 2-Oxoglutarate + Hydroquinone (R12217, EC 1.1.5.13). Catalysed by (S)-2-hydroxyglutarate dehydrogenase: AS200_24520.
7) From the product of step 4: Glutarate => Glutaryl-CoA. Reaction R13035. No gene is listed for this step.
8) Glutaryl-CoA => Crotonoyl-CoA. Glutaryl-CoA + Electron-transferring flavoprotein <=> Crotonoyl-CoA + Reduced electron-transferring flavoprotein + CO2 (R02488, EC 1.3.8.6). Catalysed by glutaryl-CoA dehydrogenase: AS200_34610.
9) Crotonoyl-CoA => (S)-3-Hydroxybutanoyl-CoA. (S)-3-Hydroxybutanoyl-CoA <=> Crotonoyl-CoA + H2O (R03026, EC 4.2.1.17). Catalysed by enoyl-CoA hydratase: AS200_16185; 3-hydroxyacyl-CoA dehydrogenase / enoyl-CoA hydratase / 3-hydroxybutyryl-CoA epimerase: AS200_09140.
10) (S)-3-Hydroxybutanoyl-CoA <=> Acetoacetyl-CoA. (S)-3-Hydroxybutanoyl-CoA + NAD+ <=> Acetoacetyl-CoA + NADH + H+ (R01975, EC 1.1.1.35). Catalysed by 3-hydroxyacyl-CoA dehydrogenase / enoyl-CoA hydratase / 3-hydroxybutyryl-CoA epimerase: AS200_09140.
11) Acetoacetyl-CoA => Acetyl-CoA. 2 Acetyl-CoA <=> CoA + Acetoacetyl-CoA (R00238, EC 2.3.1.9). Catalysed by acetyl-CoA C-acetyltransferase: AS200_09145, AS200_16480, AS200_26995, AS200_40365.

Further reactions
- Enzyme N6-(dihydrolipoyl)lysine => Enzyme N6-(lipoyl)lysine. Enzyme N6-(dihydrolipoyl)lysine + NAD+ <=> Enzyme N6-(lipoyl)lysine + NADH + H+ (R07618, EC 1.8.1.4). Catalysed by dihydrolipoyl dehydrogenase: AS200_31970.
- Cadaverine => 5-Aminopentanal. Cadaverine + 2-Oxoglutarate <=> 5-Aminopentanal + L-Glutamate (R12214, EC 2.6.1.82). Catalysed by putrescine aminotransferase: AS200_14370.
- L-Lysine <=> (3S)-3,6-Diaminohexanoate (R00461, EC 5.4.3.2). Catalysed by lysine 2,3-aminomutase: AS200_02785.
- (3S)-3,6-Diaminohexanoate <=> (3S,5S)-3,5-Diaminohexanoate (R03275, EC 5.4.3.3). Catalysed by beta-lysine 5,6-aminomutase beta subunit: AS200_02795.
- L-Lysine => N6-(L-1,3-Dicarboxypropyl)-L-lysine. N6-(L-1,3-Dicarboxypropyl)-L-lysine + NAD+ + H2O <=> L-Lysine + 2-Oxoglutarate + NADH + H+ (R00715, EC 1.5.1.7). Catalysed by saccharopine dehydrogenase (NAD+, L-lysine forming): AS200_10130.
- D-Lysine <=> (2R,5S)-2,5-Diaminohexanoate (R02852, EC 5.4.3.3). Catalysed by beta-lysine 5,6-aminomutase beta subunit: AS200_02795.
- 4-Trimethylammoniobutanal => 4-Trimethylammoniobutanoate. 4-Trimethylammoniobutanal + NAD+ + H2O <=> 4-Trimethylammoniobutanoate + NADH + H+ (R03283, EC 1.2.1.3). Catalysed by aldehyde dehydrogenase (NAD+): AS200_06885, AS200_19180, AS200_21860, AS200_31055, AS200_34860, AS200_40570.

The pathway described above: Lysine degradation - Streptomyces sp. CdTB01
KEGG pathway scx00310
Class: Metabolism > Amino acid metabolism
